Cardiolipin Biosynthesis CL(20:5(5Z,8Z,11Z,14Z,17Z)/20:5(5Z,8Z,11Z,14Z,17Z)/18:0/20:5(5Z,8Z,11Z,14Z,17Z)) (SMP0338019)

Organism: Mus musculus
Category: Metabolite Pathway / Metabolic

Description
Cardiolipin (CL) is an important component of the inner mitochondrial membrane where it constitutes about 20% of the total lipid composition. It is essential for the optimal function of numerous enzymes that are involved in mitochondrial energy metabolism (Wikipedia). Cardiolipin biosynthesis occurs mainly in the mitochondria, but there also exists an alternative synthesis route for CDP-diacylglycerol that takes place in the endoplasmic reticulum. This second route may supplement this pathway. All membrane-localized enzymes are coloured dark green in the image. First, dihydroxyacetone phosphate (or glycerone phosphate) from glycolysis is used by the cytosolic enzyme glycerol-3-phosphate dehydrogenase [NAD(+)] to synthesize sn-glycerol 3-phosphate. Second, the mitochondrial outer membrane enzyme glycerol-3-phosphate acyltransferase esterifies an acyl-group to the sn-1 position of sn-glycerol 3-phosphate to form 1-acyl-sn-glycerol 3-phosphate (lysophosphatidic acid or LPA). Third, the enzyme 1-acyl-sn-glycerol-3-phosphate acyltransferase converts LPA into phosphatidic acid (PA or 1,2-diacyl-sn-glycerol 3-phosphate) by esterifying an acyl-group to the sn-2 position of the glycerol backbone. PA is then transferred to the inner mitochondrial membrane to continue cardiolipin synthesis. Fourth, magnesium-dependent phosphatidate cytidylyltransferase catalyzes the conversion of PA into CDP-diacylglycerol. Fifth, CDP-diacylglycerol--glycerol-3-phosphate 3-phosphatidyltransferase synthesizes phosphatidylglycerophosphate (PGP). Sixth, phosphatidylglycerophosphatase and protein-tyrosine phosphatase dephosphorylates PGP to form phosphatidylglycerol (PG). Last, cardiolipin synthase catalyzes the synthesis of cardiolipin by transferring a phosphatidyl group from a second CDP-diacylglycerol to PG. It requires a divalent metal cation cofactor.

References
PMID 3027100, PMID 3755721, PMID 3015943, PMID 1721057, PMID 16682971, PMID 16141072